One subsystem of bin_004 (David-Lee86/min-com-choc), a genome-scale metabolic model of an organism or community that the file does not name: 4 reactions and 3 genes.

reaction | equation | compartment | EC | gene rule | PMID
RXN-12754 | NADH + H2O -> (R)-NADHX | cytosol | - | - | -
(6R)-6beta-hydroxy-1,4,5,6-tetrahydronicotinamide-adenine-dinucleotide 6-epimerase | (R)-NADHX -> (S)-NADHX | cytosol | - | (bin_004_contig5_166297_166950_+) or (bin_004_contig1_44354_44665_-) or (bin_004_contig1_44662_45186_-) | -
(6S)-6beta-hydroxy-1,4,5,6-tetrahydronicotinamide-adenine-dinucleotide hydro-lyase (ADP-hydrolysing; NADH-forming) | (S)-NADHX + ADP -> H+ + NADH + AMP + phosphate | cytosol | - | (bin_004_contig1_44354_44665_-) or (bin_004_contig1_44662_45186_-) | -
RXN-12753 | NADH + H2O -> (S)-NADHX | cytosol | - | - | -

Subsystem: NADH repair (prokaryotes)